# Cardiolipin Biosynthesis CL(11:0/11:0/16:0/24:0) (SMP0182574, PW184266)

Organism: Homo sapiens
Category: Metabolite Pathway / Metabolic

## Description
Cardiolipin (CL) is an important component of the inner mitochondrial membrane where it constitutes about 20% of the total lipid composition. It is essential for the optimal function of numerous enzymes that are involved in mitochondrial energy metabolism (Wikipedia). Cardiolipin biosynthesis occurs mainly in the mitochondria, but there also exists an alternative synthesis route for CDP-diacylglycerol that takes place in the endoplasmic reticulum. This second route may supplement this pathway. All membrane-localized enzymes are coloured dark green in the image. First, dihydroxyacetone phosphate (or glycerone phosphate) from glycolysis is used by the cytosolic enzyme glycerol-3-phosphate dehydrogenase [NAD(+)] to synthesize sn-glycerol 3-phosphate. Second, the mitochondrial outer membrane enzyme glycerol-3-phosphate acyltransferase esterifies an acyl-group to the sn-1 position of sn-glycerol 3-phosphate to form 1-acyl-sn-glycerol 3-phosphate (lysophosphatidic acid or LPA). Third, the enzyme 1-acyl-sn-glycerol-3-phosphate acyltransferase converts LPA into phosphatidic acid (PA or 1,2-diacyl-sn-glycerol 3-phosphate) by esterifying an acyl-group to the sn-2 position of the glycerol backbone. PA is then transferred to the inner mitochondrial membrane to continue cardiolipin synthesis. Fourth, magnesium-dependent phosphatidate cytidylyltransferase catalyzes the conversion of PA into CDP-diacylglycerol. Fifth, CDP-diacylglycerol--glycerol-3-phosphate 3-phosphatidyltransferase synthesizes phosphatidylglycerophosphate (PGP). Sixth, phosphatidylglycerophosphatase and protein-tyrosine phosphatase dephosphorylates PGP to form phosphatidylglycerol (PG). Last, cardiolipin synthase catalyzes the synthesis of cardiolipin by transferring a phosphatidyl group from a second CDP-diacylglycerol to PG. It requires a divalent metal cation cofactor.

## Reactions among these elements
1. Dihydroxyacetone phosphate + NADH => Glycerol 3-phosphate + NAD; enzyme: Glycerol-3-phosphate dehydrogenase [NAD(+)], cytoplasmic (GPD1)

## Proteins
Glycerol-3-phosphate dehydrogenase [NAD(+)], cytoplasmic (GPD1, P21695); 1-Acyl-sn-glycerol-3-phosphate acyltransferase epsilon (AGPAT5, Q9NUQ2); Phosphatidate cytidylyltransferase 2 (CDS2, O95674); CDP-diacylglycerol--glycerol-3-phosphate 3-phosphatidyltransferase, mitochondrial (PGS1, Q32NB8); Phosphatidylglycerophosphatase and protein-tyrosine phosphatase 1 (PTPMT1, Q8WUK0); Cardiolipin synthase (CRLS1, Q9UJA2); Glycerol-3-phosphate acyltransferase

## Genes in the diagram
GPAM

## Metabolites
CDP-DG(16:0/24:0); Coenzyme A; Cytidine monophosphate; Cytidine triphosphate; Dihydroxyacetone phosphate; Glycerol 3-phosphate; Hydrogen Ion; NAD; NADH; PG(16:0/16:0); Phosphate; Pyrophosphate; Undecanoyl-CoA; Water

## References
PMID 16678169, PMID 21173190, PMID 22409430, PMID 16460752, PMID 24549054, PMID 7772607, PMID 14702039, PMID 17974005